Formaldehyde assimilation: Ribulose monophosphate pathway in Clostridium acetobutylicum ATCC 824
Subsystem of Clostridium acetobutylicum ATCC 824 SEED model (ModelSEED/ProjectNotebooks), a genome-scale metabolic model of Clostridium acetobutylicum ATCC 824. It holds 6 reactions and 7 genes.

1. beta-D-Glucose 6-phosphate ketol-isomerase (rxn02380), EC 5.3.1.9
   beta-D-Glucose 6-phosphate ⇌ D-fructose-6-phosphate  (cytosol)
   Genes: peg.2816

2. D-Glucose-6-phosphate ketol-isomerase (rxn00558), EC 5.3.1.9
   D-glucose-6-phosphate ⇌ D-fructose-6-phosphate  (cytosol)
   Genes: peg.2816

3. L-Glutamine:D-fructose-6-phosphate aminotransferase (hexose (rxn00555), EC 2.6.1.16
   L-Glutamine + D-fructose-6-phosphate ⇌ L-Glutamate + D-Glucosamine phosphate  (cytosol)
   Genes: peg.331

4. D-Glucosamine-6-phosphate ketol-isomerase(deaminating) (rxn00552), EC 3.5.99.6
   H2O + D-Glucosamine phosphate → NH3 + D-fructose-6-phosphate  (cytosol)
   Genes: peg.358

5. D-Fructose-1,6-bisphosphate D-glyceraldehyde-3-phosphate-lyase (rxn00786), EC 4.1.2.13
   D-fructose-1,6-bisphosphate ⇌ Glycerone-phosphate + Glyceraldehyde3-phosphate  (cytosol)
   Genes: peg.63 or peg.992

6. 2-dehydro-3-deoxy-D-gluconate-6-phosphate (rxn03884), EC 4.1.2.14
   2-Keto-3-deoxy-6-phosphogluconate ⇌ Pyruvate + Glyceraldehyde3-phosphate  (cytosol)
   Genes: peg.3104 or peg.563

Genes: peg.2816, peg.63, peg.992, peg.3104, peg.563, peg.331, peg.358